One subsystem of PR_LR_Cellulose (itsamit/BovineGut), a genome-scale metabolic model of an organism or community that the file does not name: 30 reactions and 29 genes.
The model file names no subsystems; reactions are grouped by the subsystem or pathway that their identifiers have in BiGG, VMH, KEGG or MetaCyc, so a group may be only a fragment of its pathway.

1. UTP:D-Tagatose 6-phosphate 1-phosphotransferase, EC 2.7.1.11
   UTP + D-Tagatose 6-phosphate <-> D-Tagatose 1,6-biphosphate + UDP + H+  (c0lr)
   Genes: fig|6666666.1104740.peg.1724 or fig|6666666.1104740.peg.1838

2. CTP:D-Tagatose 6-phosphate 1-phosphotransferase, EC 2.7.1.11
   CTP + D-Tagatose 6-phosphate <-> H+ + CDP + D-Tagatose 1,6-biphosphate  (c0lr)
   Genes: fig|6666666.1104740.peg.1838 or fig|6666666.1104740.peg.1724

3. ATP:D-tagatose-6-phosphate 1-phosphotransferase, EC 2.7.1.11, 2.7.1.144, 2.7.1.56
   ATP + D-Tagatose 6-phosphate <-> ADP + H+ + D-Tagatose 1,6-biphosphate  (c0lr)
   Genes: (unknown gene and (fig|6666666.1104740.peg.1695)) or fig|6666666.1104740.peg.810 or fig|6666666.1104740.peg.1838 or fig|6666666.1104740.peg.1724 or fig|6666666.1104740.peg.1929

4. ITP:D-Tagatose 6-phosphate 1-phosphotransferase, EC 2.7.1.11
   ITP + D-Tagatose 6-phosphate <-> H+ + IDP + D-Tagatose 1,6-biphosphate  (c0lr)
   Genes: fig|6666666.1104740.peg.1724 or fig|6666666.1104740.peg.1838

5. UDPglucose 4-epimerase, EC 5.1.3.2
   UDP-glucose <-> UDP-galactose  (c0lr)
   Genes: fig|6666666.1104740.peg.4

6. UDP-D-galactopyranose furanomutase, EC 5.4.99.9
   UDP-galactose <-> UDP-D-galacto-1,4-furanose  (c0lr)
   Genes: fig|6666666.1104740.peg.1376

7. UTP alpha D galactose 1 phosphate uridylyltransferase, EC 2.7.7.10
   D-Galactose 1-phosphate + UTP <-> PPi + UDP-galactose  (c0lr)
   Genes: fig|6666666.1104740.peg.1930

8. a-galactosidase (stachyose), EC 3.2.1.22
   Stachyose + H2O -> Galactose + Melitose  (c0lr)
   Genes: fig|6666666.1104740.peg.786

9. melibiose galactohydrolase, EC 3.2.1.22
   Melibiose + H2O <-> D-Glucose + Galactose  (c0lr)
   Genes: fig|6666666.1104740.peg.786

10. ATP:D-galactose 1-phosphotransferase, EC 2.7.1.6
   ATP + Galactose <-> ADP + H+ + D-Galactose 1-phosphate  (c0lr)
   Genes: fig|6666666.1104740.peg.1929

11. Raffinose galactohydrolase, EC 3.2.1.22
   Melitose + H2O -> Sucrose + Galactose  (c0lr)
   Genes: fig|6666666.1104740.peg.786

12. sucrose glucohydrolase, EC 3.2.1.10, 3.2.1.20, 3.2.1.48
   H2O + Sucrose -> D-Glucose + D-Fructose  (c0lr)
   Genes: fig|6666666.1104740.peg.168

13. rxn03838, EC 3.2.1.22
   Manninotriose + H2O -> Galactose + Melibiose  (c0lr)
   Genes: fig|6666666.1104740.peg.786

14. Stachyose fructohydrolase, EC 3.2.1.26
   Stachyose + H2O <-> D-Fructose + Manninotriose  (c0pr)
   Genes: fig|6666666.670881.peg.2873

15. rxn03838, EC 3.2.1.22
   H2O + Manninotriose -> Galactose + Melibiose  (c0pr)
   Genes: fig|6666666.670881.peg.2632

16. melibiose galactohydrolase, EC 3.2.1.22
   Melibiose + H2O <-> D-Glucose + Galactose  (c0pr)
   Genes: fig|6666666.670881.peg.2632

17. ATP:D-galactose 1-phosphotransferase, EC 2.7.1.6
   ATP + Galactose <-> D-Galactose 1-phosphate + ADP + H+  (c0pr)
   Genes: fig|6666666.670881.peg.1624 or fig|6666666.670881.peg.431

18. UDPglucose 4-epimerase, EC 5.1.3.2
   UDP-glucose <-> UDP-galactose  (c0pr)
   Genes: fig|6666666.670881.peg.882 or fig|6666666.670881.peg.457 or fig|6666666.670881.peg.459 or fig|6666666.670881.peg.1850

19. UDP-D-galactopyranose furanomutase, EC 5.4.99.9
   UDP-galactose <-> UDP-D-galacto-1,4-furanose  (c0pr)
   Genes: fig|6666666.670881.peg.1605

20. a-galactosidase (stachyose), EC 3.2.1.22
   H2O + Stachyose -> Galactose + Melitose  (c0pr)
   Genes: fig|6666666.670881.peg.2632

21. Raffinose galactohydrolase, EC 3.2.1.22
   Melitose + H2O -> Sucrose + Galactose  (c0pr)
   Genes: fig|6666666.670881.peg.2632

22. sucrose glucohydrolase, EC 3.2.1.10, 3.2.1.20, 3.2.1.48
   Sucrose + H2O -> D-Glucose + D-Fructose  (c0pr)
   Genes: fig|6666666.670881.peg.2292 or fig|6666666.670881.peg.2904 or fig|6666666.670881.peg.1232 or fig|6666666.670881.peg.1230

23. Raffinose fructohydrolase, EC 3.2.1.26
   H2O + Melitose -> D-Fructose + Melibiose  (c0pr)
   Genes: fig|6666666.670881.peg.2873

24. Lactose 6-phosphate 6-phosphogalactohydrolase, EC 3.2.1.85
   Lactose-6-phosphate + H2O -> beta-D-Glucose + 6-Phospho-D-galactose  (c0pr)
   Genes: fig|6666666.670881.peg.2797

25. D-Galactose 6-phosphate ketol-isomerase, EC 5.3.1.26
   6-Phospho-D-galactose <-> D-Tagatose 6-phosphate  (c0pr)
   Genes: fig|6666666.670881.peg.426

26. UTP:D-Tagatose 6-phosphate 1-phosphotransferase, EC 2.7.1.11
   UTP + D-Tagatose 6-phosphate <-> D-Tagatose 1,6-biphosphate + UDP + H+  (c0pr)
   Genes: fig|6666666.670881.peg.2978 or fig|6666666.670881.peg.2977

27. CTP:D-Tagatose 6-phosphate 1-phosphotransferase, EC 2.7.1.11
   CTP + D-Tagatose 6-phosphate <-> H+ + CDP + D-Tagatose 1,6-biphosphate  (c0pr)
   Genes: fig|6666666.670881.peg.2977 or fig|6666666.670881.peg.2978

28. ATP:D-tagatose-6-phosphate 1-phosphotransferase, EC 2.7.1.11, 2.7.1.144, 2.7.1.56
   ATP + D-Tagatose 6-phosphate <-> ADP + H+ + D-Tagatose 1,6-biphosphate  (c0pr)
   Genes: fig|6666666.670881.peg.1269 or fig|6666666.670881.peg.2977 or fig|6666666.670881.peg.2978 or fig|6666666.670881.peg.1624 or fig|6666666.670881.peg.431

29. ITP:D-Tagatose 6-phosphate 1-phosphotransferase, EC 2.7.1.11
   ITP + D-Tagatose 6-phosphate <-> H+ + IDP + D-Tagatose 1,6-biphosphate  (c0pr)
   Genes: fig|6666666.670881.peg.2977 or fig|6666666.670881.peg.2978

30. 2 dehydro 3 deoxy D galactonate 6 phosphate D glyceraldehyde 3 phosphate lyase pyruvate forming, EC 4.1.2.21, 4.1.2.55
   2-Dehydro-3-deoxy-D-galactonate 6-phosphate <-> Pyruvate + Glyceraldehyde3-phosphate  (c0pr)
   Genes: fig|6666666.670881.peg.1355

Subsystem: Galactose metabolism